KBase model GCF_000013365.1: Vitamin B6 metabolism
Organism: Rhodopseudomonas palustris HaA2
8 reactions and 8 genes.
The model file names no subsystems; reactions are grouped by the subsystem or pathway that their identifiers have in BiGG, VMH, KEGG or MetaCyc, so a group may be only a fragment of its pathway.

reaction | equation | compartment | EC | gene rule | PMID
pyridoxine 5'-phosphate synthase | 1-deoxy-D-xylulose5-phosphate + 3-Amino-2-oxopropyl phosphate → 2 H2O + Phosphate + H+ + Pyridoxine phosphate | cytosol | 2.6.99.2 | RPB_RS13150 | -
Pyridoxine 5-phosphate:oxygen oxidoreductase (deaminating) | O2 + Pyridoxine phosphate → Pyridoxal phosphate + H2O2 | cytosol | 1.4.3.5 | RPB_RS06085 | -
D-erythrose 4-phosphate:NAD+ oxidoreductase | H2O + NAD + D-Erythrose4-phosphate → NADH + 2 H+ + 4-Phosphoerythronate | cytosol | 1.2.1.72 | RPB_RS22505 and RPB_RS08275 | -
Pyridoxamine-5'-phosphate:oxygen oxidoreductase (deaminating) | H2O + O2 + Pyridoxamine phosphate → NH3 + Pyridoxal phosphate + H2O2 | cytosol | 1.4.3.5 | RPB_RS06085 | -
NAD-dependent threonine 4-phosphate dehydrogenase | NAD + 4-(Phosphonooxy)-threonine ⇌ NADH + H+ + 2-Amino-3-oxo-4-phosphonooxybutyrate | cytosol | 1.1.1.262 | RPB_RS12465 | -
O-Phospho-4-hydroxy-L-threonine phospho-lyase (adding water) | H2O + 4-(Phosphonooxy)-threonine → Phosphate + 4-Hydroxy-L-threonine | cytosol | 4.2.3.1 | RPB_RS22270 and RPB_RS23045 | -
O-Phospho-4-hydroxy-L-threonine:2-oxoglutarate aminotransferase | 2-Oxoglutarate + 4-(Phosphonooxy)-threonine ⇌ L-Glutamate + 2-Oxo-3-hydroxy-4-phosphobutanoate | cytosol | 2.6.1.52 | RPB_RS06630 | -
Pyridoxal 5-phosphate synthase | L-Glutamine + Glyceraldehyde3-phosphate + D-Ribulose5-phosphate → 3 H2O + Phosphate + Pyridoxal phosphate + L-Glutamate + H+ | cytosol | - | - | -